B_animalis_subsp_lactis_BL_04 (behzadk/ParaGEM): Transport, extracellular
Organism: an organism or community that the file does not name
27 reactions and 12 genes.
The model file names no subsystems; reactions are grouped by the subsystem or pathway that their identifiers have in BiGG, VMH, KEGG or MetaCyc, so a group may be only a fragment of its pathway.

reaction | equation | compartment | EC | gene rule | PMID
ACALDt: Acetaldehyde reversible transport | Acetaldehyde [extracellular space] ⇌ Acetaldehyde [cytosol] | several | - | none (spontaneous) | -
ARGt2r: L arganine reversible transport via proton symport | L-Arginine [extracellular space] + H+ [extracellular space] → L-Arginine [cytosol] + H+ [cytosol] | several | - | ACS45749_1 | -
ARGt5r: ARGtiDF | L-Arginine [extracellular space] ⇌ L-Arginine [cytosol] | several | - | ACS45749_1 | -
BZt: Benzoate transport (diffusion) | Benzoate [extracellular space] ⇌ Benzoate [cytosol] | several | - | none (spontaneous) | -
CHLt2: Choline transport via proton symport | Choline [extracellular space] + H+ [extracellular space] ⇌ Choline [cytosol] + H+ [cytosol] | several | - | - | -
CO2t: CO2 transporter via diffusion | CO2 [extracellular space] ⇌ CO2 [cytosol] | several | - | none (spontaneous) | -
CYTDt4: Cytidine transport in via sodium symport | Cytidine [extracellular space] + Sodium [extracellular space] → Cytidine [cytosol] + Sodium [cytosol] | several | - | - | -
ETHAt: Ethanolamine transport via diffusion  extracellular | Ethanolamine [extracellular space] ⇌ Ethanolamine [cytosol] | several | - | - | -
GLYALDt: Glyceraldehyde facilitated diffusion | D-Glyceraldehyde [extracellular space] ⇌ D-Glyceraldehyde [cytosol] | several | - | - | -
GLYCLTt2r: Glycolate transport via proton symport, reversible | Glycolate [extracellular space] + H+ [extracellular space] ⇌ Glycolate [cytosol] + H+ [cytosol] | several | - | - | -
GLYCt: Glycerol transport via channel | Glycerol [cytosol] ⇌ Glycerol [extracellular space] | several | - | ACS46837_1 | -
GLYt2r: Glycine reversible transport via proton symport | Glycine [extracellular space] + H+ [extracellular space] ⇌ Glycine [cytosol] + H+ [cytosol] | several | - | ACS45557_1 | -
GUAt2r: Guanine reversible transport via proton symport | Guanine [extracellular space] + H+ [extracellular space] → Guanine [cytosol] + H+ [cytosol] | several | - | ACS45734_1 | -
H2Ot: H2O transport via diffusion | H2O [extracellular space] ⇌ H2O [cytosol] | several | - | ACS46179_1 (can also be spontaneous) | -
H2St | Hydrogen sulfide [extracellular space] ⇌ Hydrogen sulfide [cytosol] | several | - | none (spontaneous) | -
HXANt2r: Hypoxanthine reversible transport via proton symport | H+ [extracellular space] + Hypoxanthine [extracellular space] → H+ [cytosol] + Hypoxanthine [cytosol] | several | - | ACS45734_1 | -
Kt2r: Potassium reversible transport  via proton symport | H+ [extracellular space] + Potassium [extracellular space] → H+ [cytosol] + Potassium [cytosol] | several | - | ACS46107_1 or ACS46877_1 | -
LCTSt: Lactose transport via proton symport | H+ [extracellular space] + Lactose [extracellular space] ⇌ H+ [cytosol] + Lactose [cytosol] | several | - | - | -
LYSt5r: LYStiDF | L-Lysine [extracellular space] ⇌ L-Lysine [cytosol] | several | - | ACS45749_1 | -
MELIBt2: Melibiose transport in via symport | H+ [extracellular space] + Melibiose [extracellular space] → H+ [cytosol] + Melibiose [cytosol] | several | - | ACS45854_1 | -
NAt3_1: Sodium proton antiporter  HNA is 11 | Sodium [cytosol] + H+ [extracellular space] → H+ [cytosol] + Sodium [extracellular space] | several | - | ACS46938_1 | -
NH4t: Ammonia reversible transport | Ammonium [extracellular space] ⇌ Ammonium [cytosol] | several | - | ACS45583_1 (can also be spontaneous) | -
ORNt: Ornithine transport via diffusion | Ornithine [extracellular space] ⇌ Ornithine [cytosol] | several | - | ACS45749_1 | -
PIt2r: Phosphate reversible transport via symport | H+ [extracellular space] + Phosphate [extracellular space] ⇌ H+ [cytosol] + Phosphate [cytosol] | several | - | - | -
PROt2r: L proline reversible transport via proton symport | H+ [extracellular space] + L-Proline [extracellular space] ⇌ H+ [cytosol] + L-Proline [cytosol] | several | - | ACS45554_1 | -
SPMDt3: Spermidine transport out via proton antiport | Spermidine [cytosol] + H+ [extracellular space] → H+ [cytosol] + Spermidine [extracellular space] | several | - | ACS45409_1 | -
XTSNt2: Xanthosine transport in via proton symport | H+ [extracellular space] + Xanthosine [extracellular space] ⇌ H+ [cytosol] + Xanthosine [cytosol] | several | - | - | -

Genes: ACS45749_1, ACS46837_1, ACS45557_1, ACS45734_1, ACS46179_1, ACS46107_1, ACS46877_1, ACS45854_1, ACS46938_1, ACS45583_1, ACS45554_1, ACS45409_1